Methionine and cysteine metabolism in Escherichia coli 99 1781
Subsystem of AGORA2 Escherichia coli 99 1781, a genome-scale metabolic model of Escherichia coli 99 1781, version 2.01. It holds 30 reactions and 40 genes.

1. homoserine O-succinyltransferase (HSST), EC 2.3.1.46
   L-homoserine + Succinyl-CoA → CoA + O-Succinyl-L-homoserine  (cytosol)
   Genes: 1005439.3.4953.peg

2. O-succinylhomoserine lyase reversible (SHSL1r), EC 4.2.99.9
   L-cysteine + O-Succinyl-L-homoserine ⇌ L-cystathionine + H+ + Succinate  (cytosol)
   Genes: WP_001301705.1 or BC65_RS01670

3. cystathionine b-lyase (CYSTL), EC 4.4.1.8
   L-cystathionine + H2O → L-homocysteine + Ammonium + Pyruvate  (cytosol)
   Genes: WP_001302355.1 or BC65_RS06015

4. Adenosylhomocysteinase (AHC), EC 3.3.1.1
   S-Adenosyl-L-homocysteine + H2O ⇌ Adenosine + L-homocysteine  (cytosol)
   Genes: WP_000891621.1

5. Cystathionine Beta-Synthase (CYSTS), EC 4.2.1.22
   L-homocysteine + L-serine → L-cystathionine + H2O  (cytosol)
   Genes: 1005439.3.3284_5.peg or 1005439.3.3291_7.peg

6. Methionine Synthase (METS), EC 2.1.1.13
   5-Methyltetrahydrofolate + L-homocysteine → H+ + L-methionine + 5,6,7,8-Tetrahydrofolate  (cytosol)
   Genes: 1005439.3.4959.peg

7. Methionine Adenosyltransferase (METAT), EC 2.5.1.6
   ATP + H2O + L-methionine → S-Adenosyl-L-methionine + phosphate + Diphosphate  (cytosol)
   Genes: BC65_RS06310

8. Methyltransferase (5MTHCYST), EC 2.1.1.-
   5 Methyltetrahydropteroyltri L glutamate + S-Adenosyl-L-homocysteine + H+ ⇌ S-Adenosyl-L-methionine + Tetrahydropteroyltri L glutamate  (cytosol)
   Genes: BC65_RS02215 or WP_000153902.1

9. S-adenosyl-L-methionine:(S)-coclaurine-N-methyltransferase (AMETCMT)
   S-Adenosyl-L-methionine + (S)-Coclaurine ⇌ S-Adenosyl-L-homocysteine + H+ + (S)-N-Methylcoclaurine  (cytosol)
   Genes: BC65_RS14125 or WP_001286577.1

10. S-adenosylhomocysteine nucleosidase reversible (AHCYSNS_r), EC 3.2.2.9
   S-Adenosyl-L-homocysteine + H2O ⇌ Adenine + S-Ribosyl-L-homocysteine  (cytosol)
   Genes: BC65_RS22210 and BC65_RS22210

11. S-ribosylhomocysteine cleavage enzyme (RHCCE), EC 4.4.1.21
   S-Ribosyl-L-homocysteine → 4,5-dihydroxy-2,3-pentanedione + L-homocysteine  (cytosol)
   Genes: BC65_RS07630 or WP_001130215.1

12. 5 methyltetrahydropteroyltriglutamate homocysteine S methyltransferase (MTHPTGHM), EC 2.1.1.14
   5 Methyltetrahydropteroyltri L glutamate + L-homocysteine → L-methionine + Tetrahydropteroyltri L glutamate  (cytosol)
   Genes: 1005439.3.4760_18.peg

13. methionine g lyase (METGL), EC 4.4.1.11
   H2O + L-methionine → 2-Oxobutanoate + Methanethiol + Ammonium  (cytosol)
   Genes: BC65_RS12115

14. O-succinylhomoserine lyase (elimination), reversible (SHSL4r), EC 4.2.99.9
   H2O + O-Succinyl-L-homoserine ⇌ 2-Oxobutanoate + H+ + Ammonium + Succinate  (cytosol)
   Genes: BC65_RS01670 or WP_001301705.1

15. L-methionine methanethiol-lyase (METML)
   L-methionine ⇌ 2-Aminobut-2-enoate + Methanethiol  (cytosol)
   Genes: BC65_RS12115

16. L-methionine-S-oxide reductase, reversible (METSOXR1r), EC 1.8.4.13, 1.8.4.14
   L-Methionine Sulfoxide + Reduced thioredoxin ⇌ H2O + L-methionine + Oxidized thioredoxin  (cytosol)
   Genes: BC65_RS00240

17. cysteine synthase (Thiosulfate) (CYSS3r), EC 2.5.1.47
   O-Acetyl-L-serine + Reduced thioredoxin + thiosulfate(2-) ⇌ Acetate + L-cysteine + H+ + Sulfite + Oxidized thioredoxin  (cytosol)
   Genes: BC65_RS08990

18. Cysteine Desulfhydrase (CYSDS), EC 4.4.1.1
   L-cysteine + H2O → Hydrogen sulfide + Ammonium + Pyruvate  (cytosol)
   Genes: WP_001302355.1 or BC65_RS06015

19. cysteine synthase (CYSS), EC 2.5.1.47
   O-Acetyl-L-serine + Hydrogen sulfide → Acetate + L-cysteine + H+  (cytosol)
   Genes: 1005439.3.3284_5.peg or 1005439.3.3291_7.peg

20. Cysteine Transaminase (CYSTA), EC 2.6.1.1, 2.6.1.3
   2-Oxoglutarate + L-cysteine ⇌ L-glutamate + 3-mercaptopyruvate  (cytosol)
   Genes: WP_000612040.1

21. 2-keto-4-methylthiobutyrate transamination (UNK3), EC 2.6.1.5, 2.6.1.57
   2-keto-4-methylthiobutyrate + L-glutamate → 2-Oxoglutarate + L-methionine  (cytosol)
   Genes: BC65_RS20005

22. 3-Mercaptopyruvate:Cyanide Sulfurtransferase (HMR_6515), EC 2.8.1.2
   3-mercaptopyruvate + Sulfite → Pyruvate + thiosulfate(2-)  (cytosol)
   Genes: BC65_RS19015 or WP_000951221.1

23. 3-sulfolactate bisulfite-lyase (SLBSL)
   3-Sulfolactate ⇌ H+ + Pyruvate + Sulfite  (cytosol)
   Genes: WP_001237796.1 or BC65_RS13460

24. 3-Mercaptolactate:NAD+ Oxidoreductase (MCLOR), EC 1.1.1.27
   3-Mercaptolactate + NAD+ ⇌ H+ + 3-mercaptopyruvate + NADH  (cytosol)
   Genes: BC65_RS03470

25. 3-Mercaptopyruvate Sulfurtransferase (MCPST), EC 2.8.1.2
   hydrogen cyanide + 3-mercaptopyruvate → H+ + Pyruvate + thiocyanate  (cytosol)
   Genes: BC65_RS19015 or WP_000951221.1

26. O-Acetyl-L-homoserine succinate-lyase (adding cysteine) (METB1), EC 2.5.1.48
   O-Acetyl-L-homoserine + L-cysteine → Acetate + L-cystathionine + H+  (cytosol)
   Genes: 1005439.3.4884.peg

27. S-adenosyl-L-methionine:S-adenosyl-L-methionine 3-amino-3-carboxypropyltransferase (AMTH3A3CPT)
   3 S-Adenosyl-L-methionine ⇌ 3 5-Methylthioadenosine + 4 H+ + Nicotianamine  (cytosol)
   Genes: BC65_RS08990

28. RE3009C
   Phosphoadenosine phosphosulfate + Reduced thioredoxin → 2 H+ + adenosine 3,5-bismonophosphate(4-) + Sulfite + Oxidized thioredoxin  (cytosol)
   Genes: (BC65_RS07275 and unknown gene) or (WP_000213028.1 or WP_000526515.1 or WP_000534648.1)

29. Serine acetyltransferase (EC 2.3.1.30) (SERATi)
   Acetyl-CoA + L-serine → O-Acetyl-L-serine + CoA  (cytosol)
   Genes: 1005439.3.4495_1.peg or 1005439.3.571_4.peg

30. L-Serine Ammonia-Lyase Ec:4.3.1.17 (r0060)
   L-serine → Ammonium + Pyruvate  (cytosol)
   Genes: (WP_000624305.1 or WP_000622104.1) or ((BC65_RS12630 or BC65_RS05510 or BC65_RS07085) and (BC65_RS12630 or BC65_RS07085 or BC65_RS05510))

Genes: BC65_RS02215, WP_000153902.1, WP_000891621.1, BC65_RS22210, BC65_RS14125, WP_001286577.1, BC65_RS08990, WP_001302355.1, BC65_RS06015, 1005439.3.3284_5.peg, 1005439.3.3291_7.peg, WP_000612040.1, BC65_RS19015, WP_000951221.1, 1005439.3.4953.peg, BC65_RS03470, BC65_RS06310, 1005439.3.4884.peg, BC65_RS12115, 1005439.3.4959.peg, BC65_RS00240, 1005439.3.4760_18.peg, BC65_RS07275, WP_000213028.1, WP_000526515.1, WP_000534648.1, BC65_RS07630, WP_001130215.1, 1005439.3.4495_1.peg, 1005439.3.571_4.peg, WP_001301705.1, BC65_RS01670, WP_001237796.1, BC65_RS13460, BC65_RS20005, WP_000624305.1, WP_000622104.1, BC65_RS12630, BC65_RS05510, BC65_RS07085